KBase model GCF_000092265.1: Biotin metabolism
Organism: Moraxella catarrhalis BBH18
3 reactions and 3 genes.
The model file names no subsystems; reactions are grouped by the subsystem or pathway that their identifiers have in BiGG, VMH, KEGG or MetaCyc, so a group may be only a fragment of its pathway.

1. 6-Carboxyhexanoyl-CoA:L-alanine C-carboxyhexanoyltransferase (decarboxylating), EC 2.3.1.47
   L-Alanine + H+ + Pimeloyl-CoA -> CoA + CO2 + 8-Amino-7-oxononanoate  (cytosol)
   Genes: MCR_RS00725

2. S-Adenosyl-L-methionine:8-amino-7-oxononanoate aminotransferase, EC 2.6.1.62
   S-Adenosyl-L-methionine + 8-Amino-7-oxononanoate <-> 7-8-Diaminononanoate + S-Adenosyl-4-methylthio-2-oxobutanoate  (cytosol)
   Genes: MCR_RS00720

3. 7,8-Diaminononanoate:carbon-dioxide cyclo-ligase, EC 6.3.3.3
   ATP + CO2 + 7-8-Diaminononanoate -> ADP + Phosphate + 3 H+ + Dethiobiotin  (cytosol)
   Genes: MCR_RS00735

Genes: MCR_RS00720, MCR_RS00735, MCR_RS00725